Sink in Homo sapiens
Subsystem of Recon3D_Harvey_Used_in_Script_120502 (opencobra/COBRA.papers), a genome-scale metabolic model of Homo sapiens. It holds 83 reactions.

Boundary reactions, cytosol, both ways: Fatty acid 11-cis-retinol; 25-Hydroxyvitamin D2; 7-Ketolithocholate; Fatty acid 9-cis-retinol; Chenodeoxycholate; Lithocholate; Taurolithocholate; Glycolithocholate; Ursodeoxycholate; Tauroursodeoxycholate; Glycoursodeoxycholate; Sulfoglycolithocholate(2-); 2-[(4R)-4-[(1S,2S,5R,7R,10R,11S,14R,15R)-2,15-dimethyl-5-(sulfonatooxy)tetracyclo[8.7.0.0^{2,7}.0^{11,15}]heptadecan-14-yl]pentanamido]ethane-1-sulfonate; Sulfochenodeoxycholate; Tyr-194 of apo-glycogenin protein (primer for glycogen synthesis); L-Alanine; L-Arginine; L-Ascorbate; L-Asparagine; L-Aspartate; Alpha-Tocopherol; Alpha-Tocotrienol; Biotin; Cervonyl coenzyme A; Choline C5H14NO; Cholate c; Coenzyme A; Cervonic acid, C22:6 n-3; L-Cysteine; Deoxycholate; Chenodeoxyglycocholate; 3alpha,7alpha-Dihydroxy-5beta-cholestanate; 13-Docosenoyl Coenzyme A; Flavin adenine dinucleotide oxidized; Iron (Fe3+); Glycocholate; L-Glutamine; L-Glutamate; Glycine; Glycogen, structure 2 (glycogenin-1,6-{7[1,4-Glc], 4[1,4-Glc]}); Hexadecanoate (n-C16:0); L-Histidine; L-Isoleucine; L-Leucine; Linoleic acid (all cis C18:2) n-6; Linoleic coenzyme A; Alpha-Linolenoyl-CoA; Gamma-linolenoyl-CoA; L-Lysine; L-Methionine; Nicotinamide adenine dinucleotide; Nicotinamide adenine dinucleotide phosphate; Octadecenoyl-CoA (n-C18:1CoA); L-Phenylalanine; phyQ; Palmitoyl-CoA (n-C16:0CoA); L-Proline; Pyridoxamine; Pyridoxal; Pyridoxine; Fatty acid retinol; All-trans-Retinol; L-Serine; Stearoyl-CoA (n-C18:0CoA); Triacylglycerol (homo sapiens); Taurocholic acid C26H45NO7S; Taurochenodeoxycholate; Taurodeoxycholate; 3alpha,7alpha,12alpha-Trihydroxy-5beta-cholestanoate; 5,6,7,8-Tetrahydrofolate; Thiamine diphosphate; Thiamin triphosphate C12H16N4O10P3S; L-Threonine; Timnodonic acid C20:5, n-3; Timnodonyl coenzyme A; L-Tryptophan; L-Tyrosine; L-Valine; Calciol; (+)-Vitamin D3; 3alpha,7alpha,26-Trihydroxy-5beta-cholestane; 7alpha-Hydroxycholest-4-en-3-one; 7alpha,12alpha-Dihydroxycholest-4-en-3-one.
Boundary reactions, endoplasmic reticulum, both ways: Protein-linked serine residue (glycosaminoglycan attachment site).